Cardiolipin Biosynthesis CL(18:2(9Z,12Z)/22:5(4Z,7Z,10Z,13Z,16Z)/22:6(4Z,7Z,10Z,13Z,16Z,19Z)/20:5(5Z,8Z,11Z,14Z,17Z)) (SMP0218660)

Organism: Homo sapiens
Category: Metabolite Pathway / Metabolic

Description:
Cardiolipin (CL) is an important component of the inner mitochondrial membrane where it constitutes about 20% of the total lipid composition. It is essential for the optimal function of numerous enzymes that are involved in mitochondrial energy metabolism (Wikipedia). Cardiolipin biosynthesis occurs mainly in the mitochondria, but there also exists an alternative synthesis route for CDP-diacylglycerol that takes place in the endoplasmic reticulum. This second route may supplement this pathway. All membrane-localized enzymes are coloured dark green in the image. First, dihydroxyacetone phosphate (or glycerone phosphate) from glycolysis is used by the cytosolic enzyme glycerol-3-phosphate dehydrogenase [NAD(+)] to synthesize sn-glycerol 3-phosphate. Second, the mitochondrial outer membrane enzyme glycerol-3-phosphate acyltransferase esterifies an acyl-group to the sn-1 position of sn-glycerol 3-phosphate to form 1-acyl-sn-glycerol 3-phosphate (lysophosphatidic acid or LPA). Third, the enzyme 1-acyl-sn-glycerol-3-phosphate acyltransferase converts LPA into phosphatidic acid (PA or 1,2-diacyl-sn-glycerol 3-phosphate) by esterifying an acyl-group to the sn-2 position of the glycerol backbone. PA is then transferred to the inner mitochondrial membrane to continue cardiolipin synthesis. Fourth, magnesium-dependent phosphatidate cytidylyltransferase catalyzes the conversion of PA into CDP-diacylglycerol. Fifth, CDP-diacylglycerol--glycerol-3-phosphate 3-phosphatidyltransferase synthesizes phosphatidylglycerophosphate (PGP). Sixth, phosphatidylglycerophosphatase and protein-tyrosine phosphatase dephosphorylates PGP to form phosphatidylglycerol (PG). Last, cardiolipin synthase catalyzes the synthesis of cardiolipin by transferring a phosphatidyl group from a second CDP-diacylglycerol to PG. It requires a divalent metal cation cofactor.

References:
PMID 16678169, PMID 21173190, PMID 22409430, PMID 16460752, PMID 24549054, PMID 7772607, PMID 14702039, PMID 17974005